# Degradation of aromatic compounds - Mirounga leonina (Southern elephant seal)
KEGG pathway mlx01220
Organism: Mirounga leonina (Southern elephant seal) (Eukaryotes > Animals > Mammals > Carnivora)
Projected from a reference pathway through KEGG orthologs, so not all of it need apply to this organism.
Class: Pathway map

Reactions
- epsilon-Caprolactone => 6-Hydroxyhexanoic acid. epsilon-Caprolactone + H2O <=> 6-Hydroxyhexanoic acid (R03751, EC 3.1.1.17). Catalysed by gluconolactonase: RGN (118009598), 118015418.
- 6-Hydroxyhexanoic acid => Adipate semialdehyde. 6-Hydroxyhexanoic acid + NADP+ <=> Adipate semialdehyde + NADPH + H+ (R05231, EC 1.1.1.2). Catalysed by alcohol dehydrogenase (NADP+): AKR1A1 (118019480).
- 1-Hydroxymethylnaphthalene => 1-Naphthaldehyde. 1-Hydroxymethylnaphthalene + NAD+ <=> 1-Naphthaldehyde + NADH + H+ (R06917, EC 1.1.1.1). Catalysed by S-(hydroxymethyl)glutathione dehydrogenase / alcohol dehydrogenase: ADH5 (118010308).
- (2-Naphthyl)methanol => 2-Naphthaldehyde. (2-Naphthyl)methanol + NAD+ <=> 2-Naphthaldehyde + NADH + H+ (R06927, EC 1.1.1.1). Catalysed by S-(hydroxymethyl)glutathione dehydrogenase / alcohol dehydrogenase: ADH5.
